AGORA2 Bacillus cereus HD73: Squalene and cholesterol synthesis
Organism: Bacillus cereus HD73
3 reactions and 6 genes.

- (R)-5-Diphosphomevalonate + ATP -> ADP + CO2 + Isopentenyl diphosphate + phosphate in the cytosol. Diphosphomevalonate Decarboxylase, Cytosol, encoded by WP_000252605.1. MetaNetX MNXR68753.
- Isopentenyl diphosphate <-> Dimethylallyl diphosphate in the cytosol. Isopentenyl-Diphosphate D-Isomerase (EC 5.3.3.2), encoded by IG1_RS12105. Rhea 23287; KEGG R01123; MetaNetX MNXR100796.
- Farnesyl diphosphate <-> alpha-Farnesene + Diphosphate in the cytosol. (2E,6E)-farnesyl-diphosphate diphosphate-lyase(alpha-farnesene-forming), encoded by IG1_RS19845 or WP_001269389.1 or WP_001269429.1 or IG1_RS12020.